A KEGG organism pathway
Organism: Helicobacter pylori PeCan18 (Prokaryotes > Bacteria > Campylobacterota > Helicobacter)
The steps and any description are KEGG's general ones. This genome's genes are matched to them by orthology.

Interactions and regulation (reference wiring, genes placed by orthology):
  Key: -> activation, -| inhibition, => induced expression, =| repressed expression, --- binding, -+- dissociation, ..> indirect effect, -/- lost interaction, ... state change.
  HPPC18_00545 [luxS] is linked to R-THMF (relation type not given)

Genes:
  HPPC18_00545: S-ribosylhomocysteinase [K07173; EC 4.4.1.21]
  HPPC18_06415: anthranilate synthase component I [K01657; EC 4.1.3.27]
  HPPC18_06410: anthranilate synthase component II [K01658; EC 4.1.3.27]
  HPPC18_00675: phospho-2-dehydro-3-deoxyheptonate aldolase [K01626; EC 2.5.1.54]
  ribA (HPPC18_03960): GTP cyclohydrolase II [K01497; EC 3.5.4.25]
  HPPC18_07075: riboflavin-specific deaminase [K11752; EC 3.5.4.26, 1.1.1.193]
  HPPC18_07355: membrane protein insertase [K03217]
  secE (HPPC18_05995): preprotein translocase subunit SecE [K03073]
  secG (HPPC18_06265): preprotein translocase subunit SecG [K03075]
  secY (HPPC18_06500): preprotein translocase subunit SecY [K03076]
  yajC (HPPC18_07725): preprotein translocase subunit YajC [K03210]
  HPPC18_03885: preprotein translocase subunit SecA [K03070; EC 7.4.2.8]
  HPPC18_03770: signal recognition particle-docking protein FtsY [K03110]
  HPPC18_05725: signal recognition particle protein [K03106; EC 3.6.5.4]

Name of this pathway: Quorum sensing - Helicobacter pylori PeCan18
KEGG pathway hca02024
Class: Cellular Processes > Cellular community - prokaryotes
